Ribosome - Acidovorax carolinensis P3
KEGG pathway acis03010
Organism: Acidovorax carolinensis P3 (Prokaryotes > Bacteria > Betaproteobacteria > Acidovorax)
The steps and any description are KEGG's general ones. This genome's genes are matched to them by orthology.
Class: Genetic Information Processing > Translation

Genes
- CBP35_01115: 16S ribosomal RNA [K01977]
- CBP35_02580: 16S ribosomal RNA [K01977]
- CBP35_05690: 16S ribosomal RNA [K01977]
- CBP35_09940: 16S ribosomal RNA [K01977]
- CBP35_01130: 23S ribosomal RNA [K01980]
- CBP35_02595: 23S ribosomal RNA [K01980]
- CBP35_05705: 23S ribosomal RNA [K01980]
- CBP35_09925: 23S ribosomal RNA [K01980]
- rrf (CBP35_01135): 5S ribosomal RNA [K01985]
- rrf (CBP35_02600): 5S ribosomal RNA [K01985]
- rrf (CBP35_05710): 5S ribosomal RNA [K01985]
- rrf (CBP35_09920): 5S ribosomal RNA [K01985]
- CBP35_10210: 30S ribosomal protein S1 [K02945]
- CBP35_05905: 30S ribosomal protein S2 [K02967]
- CBP35_17475: 30S ribosomal protein S3 [K02982]
- CBP35_01810: 30S ribosomal protein S4 [K02986]
- CBP35_01775: 30S ribosomal protein S5 [K02988]
- CBP35_04745: 30S ribosomal protein S6 [K02990]
- CBP35_17525: 30S ribosomal protein S7 [K02992]
- CBP35_01760: 30S ribosomal protein S8 [K02994]
- CBP35_02940: 30S ribosomal protein S9 [K02996]
- CBP35_17510: 30S ribosomal protein S10 [K02946]
- CBP35_01805: 30S ribosomal protein S11 [K02948]
- CBP35_17530: 30S ribosomal protein S12 [K02950]
- CBP35_01800: 30S ribosomal protein S13 [K02952]
- CBP35_01755: 30S ribosomal protein S14 [K02954]
- CBP35_04970: 30S ribosomal protein S15 [K02956]
- CBP35_04230: 30S ribosomal protein S16 [K02959]
- CBP35_17460: 30S ribosomal protein S17 [K02961]
- CBP35_04755: 30S ribosomal protein S18 [K02963]
- CBP35_17485: 30S ribosomal protein S19 [K02965]
- CBP35_13680: 30S ribosomal protein S20 [K02968]
- CBP35_12480: 30S ribosomal protein S21 [K02970]
- CBP35_16910: 50S ribosomal protein L1 [K02863]
- CBP35_17490: 50S ribosomal protein L2 [K02886]
- CBP35_17505: 50S ribosomal protein L3 [K02906]
- CBP35_17500: 50S ribosomal protein L4 [K02926]
- CBP35_01750: 50S ribosomal protein L5 [K02931]
- CBP35_01765: 50S ribosomal protein L6 [K02933]
- CBP35_04760: 50S ribosomal protein L9 [K02939]
- CBP35_16905: 50S ribosomal protein L10 [K02864]
- CBP35_16915: 50S ribosomal protein L11 [K02867]
- CBP35_16900: 50S ribosomal protein L7/L12 [K02935]
- CBP35_02935: 50S ribosomal protein L13 [K02871]
- CBP35_01740: 50S ribosomal protein L14 [K02874]
- CBP35_01785: 50S ribosomal protein L15 [K02876]
- CBP35_17470: 50S ribosomal protein L16 [K02878]
- CBP35_01820: 50S ribosomal protein L17 [K02879]
- CBP35_01770: 50S ribosomal protein L18 [K02881]
- CBP35_04245: 50S ribosomal protein L19 [K02884]
- CBP35_07905: 50S ribosomal protein L20 [K02887]
- CBP35_03505: 50S ribosomal protein L21 [K02888]
- CBP35_17480: 50S ribosomal protein L22 [K02890]
- CBP35_17495: 50S ribosomal protein L23 [K02892]
- CBP35_01745: 50S ribosomal protein L24 [K02895]
- CBP35_03775: 50S ribosomal protein L25/general stress protein Ctc [K02897]
- CBP35_03510: 50S ribosomal protein L27 [K02899]
- CBP35_04160: 50S ribosomal protein L28 [K02902]
- CBP35_17465: 50S ribosomal protein L29 [K02904]
- CBP35_01780: 50S ribosomal protein L30 [K02907]
- CBP35_06125: 50S ribosomal protein L31 [K02909]
- CBP35_04535: 50S ribosomal protein L32 [K02911]
- CBP35_04155: 50S ribosomal protein L33 [K02913]
- CBP35_00010: 50S ribosomal protein L34 [K02914]
- CBP35_07900: 50S ribosomal protein L35 [K02916]
- CBP35_01795: 50S ribosomal protein L36 [K02919]
